# Galactose metabolism - Spiroplasma mirum GNAT3597
KEGG pathway satr00052
Organism: Spiroplasma mirum GNAT3597 (Prokaryotes > Bacteria > Mycoplasmatota > Spiroplasma)
Projected from a reference pathway through KEGG orthologs, so not all of it need apply to this organism.
Class: Metabolism > Carbohydrate metabolism

[Reactions]
  D-Tagatose 6-phosphate <=> D-Tagatose 1,6-bisphosphate. D-Tagatose 6-phosphate + ATP <=> D-Tagatose 1,6-bisphosphate + ADP (R03236, EC 2.7.1.11). Catalysed by 6-phosphofructokinase 1: pfkA (SATRI_v1c07590).
  D-Tagatose 6-phosphate <=> D-Tagatose 1,6-bisphosphate. CTP + D-Tagatose 6-phosphate <=> CDP + D-Tagatose 1,6-bisphosphate (R03237, EC 2.7.1.11). Catalysed by 6-phosphofructokinase 1: pfkA.
  D-Tagatose 6-phosphate <=> D-Tagatose 1,6-bisphosphate. UTP + D-Tagatose 6-phosphate <=> UDP + D-Tagatose 1,6-bisphosphate (R03238, EC 2.7.1.11). Catalysed by 6-phosphofructokinase 1: pfkA.
  D-Tagatose 6-phosphate <=> D-Tagatose 1,6-bisphosphate. ITP + D-Tagatose 6-phosphate <=> IDP + D-Tagatose 1,6-bisphosphate (R03239, EC 2.7.1.11). Catalysed by 6-phosphofructokinase 1: pfkA.
  D-Glucose 1-phosphate <=> alpha-D-Glucose 6-phosphate (R00959, EC 5.4.2.2). Catalysed by phosphoglucomutase: manB (SATRI_v1c10460).
